Carbon fixation in photosynthetic organisms in Streptococcus pneumoniae serotype 19F (strain G54)
Subsystem of Path2Models BMID000000140960, a genome-scale metabolic model of Streptococcus pneumoniae serotype 19F (strain G54). It holds 17 reactions and 22 genes.
The model assigns no subsystems; reactions are grouped by the KEGG pathway of their KEGG reaction, so a group may be only a fragment of its pathway. Arrows are two-way because the pipeline did not curate directions.

reaction | equation | compartment | EC | gene rule | PMID
MNXR2184_i: D-fructose-1,6-bisphosphate D-glyceraldehyde-3-phosphate-lyase (glycerone-phosphate-forming) | D-fructofuranose 1,6-bisphosphate(4-) ⇌ D-glyceraldehyde 3-phosphate + glycerone phosphate | intracellular | 4.1.2.13 | SPG_0549 or MetaCyc_GCA3_549_MONOMER | -
MNXR2549_i: D-glyceraldehyde-3-phosphate:NAD+ oxidoreductase (phosphorylating) | H(+) + NADH(2-) + 3-phosphonato-D-glyceroyl phosphate(4-) ⇌ D-glyceraldehyde 3-phosphate + NAD(+) + phosphate | intracellular | 1.2.1.12, 1.2.1.13, 1.2.1.59 | SPG_1927 or MetaCyc_GCA3_1925_MONOMER | -
MNXR5115_i: D-glyceraldehyde-3-phosphate aldose-ketose-isomerase | glycerone phosphate ⇌ D-glyceraldehyde 3-phosphate | intracellular | 5.3.1.1 | SPG_1500 or MetaCyc_GCA3_1498_MONOMER | -
MNXR56324_i: Sedoheptulose-7-phosphate:D-glyceraldehyde-3-phosphate glycolaldehyde transferase | sedoheptulose 7-phosphate(2-) + D-glyceraldehyde 3-phosphate ⇌ D-xylulose 5-phosphate(2-) + D-ribose 5-phosphate | intracellular | 2.2.1.1 | SPG_1943 or SPG_2064 or SPG_2065 or MetaCyc_GCA3_1941_MONOMER | -
MNXR55894_i: D-ribose-5-phosphate aldose-ketose-isomerase | D-ribulose 5-phosphate(2-) ⇌ D-ribose 5-phosphate | intracellular | 5.3.1.20, 5.3.1.6 | SPG_0749 or MetaCyc_GCA3_749_MONOMER | -
MNXR4653_i: D-Ribulose-5-phosphate 3-epimerase | D-xylulose 5-phosphate(2-) ⇌ D-ribulose 5-phosphate(2-) | intracellular | 5.1.3.1 | SPG_1884 or MetaCyc_GCA3_1882_MONOMER | -
MNXR35646_i: D-Fructose 6-phosphate:D-glyceraldehyde-3-phosphate glycolaldehyde transferase | D-xylulose 5-phosphate(2-) + D-erythrose 4-phosphate(2-) ⇌ D-glyceraldehyde 3-phosphate + beta-D-fructofuranose 6-phosphate(2-) | intracellular | 2.2.1.1 | SPG_1943 or SPG_2064 or SPG_2065 or MetaCyc_GCA3_1941_MONOMER | -
MNXR2550_i: D-glyceraldehyde-3-phosphate:NADP+ oxidoreductase (phosphorylating) | H(+) + 3-phosphonato-D-glyceroyl phosphate(4-) + NADPH ⇌ NADP(+) + D-glyceraldehyde 3-phosphate + phosphate | intracellular | 1.2.1.13, 1.2.1.59 | SPG_1927 | -
MNXR5894_i: D-Xylulose 5-phosphate D-glyceraldehyde-3-phosphate-lyase (adding phosphate; acetyl-phosphate-forming) | H2O + acetyl phosphate(2-) + D-glyceraldehyde 3-phosphate ⇌ D-xylulose 5-phosphate(2-) + phosphate | intracellular | 4.1.2.22, 4.1.2.9 | - | -
MNXR39683_i: D-Fructose-1,6-bisphosphate 1-phosphohydrolase | H2O + D-fructofuranose 1,6-bisphosphate(4-) ⇌ beta-D-fructofuranose 6-phosphate(2-) + phosphate | intracellular | 3.1.3.11 | SPG_0822 | -
MNXR3464_i: (S)-malate:NAD+ oxidoreductase | H(+) + NADH(2-) + oxaloacetate ⇌ NAD(+) + (S)-malate | intracellular | 1.1.1.299, 1.1.1.37, 1.1.1.38 | MetaCyc_GCA3_1112_MONOMER | -
MNXR2186_i: Sedoheptulose 1,7-bisphosphate D-glyceraldehyde-3-phosphate-lyase | D-erythrose 4-phosphate(2-) + glycerone phosphate ⇌ sedoheptulose 1,7-bisphosphate(4-) | intracellular | 4.1.2.-, 4.1.2.13 | SPG_0549 | -
MNXR4189_i: ATP:3-phospho-D-glycerate 1-phosphotransferase | 3-phosphonato-D-glyceroyl phosphate(4-) + ADP ⇌ 3-phospho-D-glycerate + ATP | intracellular | 2.7.2.3 | SPG_0452 or MetaCyc_GCA3_452_MONOMER | -
MNXR32635_i: L-Alanine:2-oxoglutarate aminotransferase | pyruvate + L-glutamate ⇌ 2-oxoglutarate + L-alanine zwitterion | intracellular | 2.6.1.2 | SPG_1896 or MetaCyc_GCA3_1894_MONOMER | -
MNXR32641_i: L-Aspartate:2-oxoglutarate aminotransferase | oxaloacetate + L-glutamate ⇌ 2-oxoglutarate + L-aspartate(1-) | intracellular | 2.6.1.1 | SPG_1896 or MetaCyc_GCA3_1468_MONOMER | -
MNXR4381_i: phosphate:oxaloacetate carboxy-lyase (adding phosphate;phosphoenolpyruvate-forming) | H(+) + oxaloacetate + phosphate ⇌ CO(2) + H2O + phosphoenolpyruvate | intracellular | 4.1.1.31 | SPG_0989 | -
MNXR4383_i: ATP:oxaloacetate carboxy-lyase (transphosphorylating;phosphoenolpyruvate-forming) | CO(2) + ADP + phosphoenolpyruvate ⇌ ATP + oxaloacetate | intracellular | 4.1.1.49 | SPG_0989 | -